One subsystem of 585528.19 (emmamglass/Gardnerella_Pangenome), a genome-scale metabolic model of Gardnerella vaginalis ATCC 14018 = JCM 11026: 4 reactions and 3 genes.
The model file names no subsystems; reactions are grouped by the subsystem or pathway that their identifiers have in BiGG, VMH, KEGG or MetaCyc, so a group may be only a fragment of its pathway.
The model names genes by KEGG entries, such as gvh:HMPREF9231_0304. These are probably homologs, not this organism's own genes.

- Propionyl-CoA + H2CO3 + ATP -> D-methylmalonyl-CoA + ADP + Phosphate + H+ in the cytosol. Propionyl-Coa Carboxylase (EC 6.4.1.3), encoded by gvh:HMPREF9231_0304 or gvg:HMPREF0421_21230.
- 2-Oxoglutarate + L-Valine <-> L-Glutamate + 3-Methyl-2-oxobutanoate in the cytosol. Valine Transaminase (EC 2.6.1.42, 2.6.1.6), encoded by gvg:HMPREF0421_20722.
- 2-Oxoglutarate + L-Isoleucine <-> 3MOP + L-Glutamate in the cytosol. Isoleucine Transaminase (EC 2.6.1.42), encoded by gvg:HMPREF0421_20722.
- 2-Oxoglutarate + L-Leucine <-> 4MOP + L-Glutamate in the cytosol. BRANCHED-CHAINAMINOTRANSFERLEU-RXN (EC 2.6.1.42, 2.6.1.6, 2.6.1.67), encoded by gvg:HMPREF0421_20722.

Subsystem: Valine, leucine and isoleucine degradation